One subsystem of AGORA2 Shigella flexneri 1485 80, a genome-scale metabolic model of Shigella flexneri 1485 80, version 2.01: 8 reactions and 11 genes.

reaction | equation | compartment | EC | gene rule | PMID
Adenosine phosphosulfate reductase (Menaquinol) | Menaquinol 8 + Phosphoadenosine phosphosulfate → 2 H+ + Menaquinone 8 + adenosine 3,5-bismonophosphate(4-) + Sulfite | cytosol | 1.8.4.8 | 766155.3.3183_12.peg | -
sulfite reductase (NADPH2) | 5 H+ + 3 NADPH + Sulfite → 3 H2O + Hydrogen sulfide + 3 NADP+ | cytosol | 1.8.1.2 | 766155.3.3184_14.peg or 766155.3.3185_15.peg | -
Thiosulfate Sulfurtransferase | hydrogen cyanide + thiosulfate(2-) ⇌ H+ + Sulfite + thiocyanate | cytosol | 2.8.1.1 | SF148580_RS23905 | -
Sulfate adenyltransferase | ATP + GTP + H2O + sulfate → 5-adenylyl sulfate(2-) + GDP + phosphate + Diphosphate | cytosol | 2.7.7.4 | SF148580_RS16860 and SF148580_RS16855 | -
Taurine dioxygenase | 2-Oxoglutarate + O2 + Taurine → Aminoacetaldehyde + CO2 + H+ + Sulfite + Succinate | cytosol | 1.14.11.17 | SF148580_RS02555 | -
FMN-dependent monooxygenase taurine | Reduced FMN + O2 + Taurine → Aminoacetaldehyde + FMN + H2O + H+ + Sulfite | cytosol | - | SF148580_RS13075 or SF148580_RS13070 | -
AMP,sulfite:thioredoxin-disulfide oxidoreductase(adenosine-5-phosphosulfate-forming) | H2O + Phosphoadenosine phosphosulfate + Reduced thioredoxin → AMP + 2 H+ + phosphate + Sulfite + Oxidized thioredoxin | cytosol | 1.8.4.10 | SF148580_RS16145 and unknown gene | -
Thioredoxin reductase (EC 1.8.1.9) | H+ + NADPH + Oxidized thioredoxin ⇌ NADP+ + Reduced thioredoxin | cytosol | 1.8.1.9 | SF148580_RS05380 | -

Subsystem: Sulfur metabolism